One subsystem of Escherichia coli W3110 SEED model (ModelSEED/ProjectNotebooks), a genome-scale metabolic model of Escherichia coli str. K-12 substr. W3110: 5 reactions and 6 genes.

1. Acetyl-CoA:orthophosphate acetyltransferase, EC 2.3.1.8
   Phosphate + Acetyl-CoA + H+ <=> CoA + Acetylphosphate  (cytosol)
   Genes: peg.2233

2. ATP:(d)GMP phosphotransferase, EC 2.7.4.8
   ATP + dGMP <=> ADP + dGDP  (cytosol)
   Genes: (peg.3480) or (peg.3932)

3. ATP:(d)GMP phosphotransferase, EC 2.7.4.8
   ATP + GMP <=> ADP + GDP  (cytosol)
   Genes: (peg.3480) or (peg.3932)

4. D-Glyceraldehyde-3-phosphate ketol-isomerase, EC 5.3.1.1
   Glyceraldehyde3-phosphate <=> Glycerone-phosphate  (cytosol)
   Genes: peg.3226

5. ATP:carbamate phosphotransferase, EC 2.7.2.2
   ATP + CO2 + NH3 <=> ADP + H+ + Carbamoylphosphate  (cytosol)
   Genes: (peg.312) or (peg.504)

Genes: peg.2233, peg.3480, peg.3932, peg.3226, peg.312, peg.504

Subsystem: MLST